# Fatty acid degradation - Mycobacterium tuberculosis RGTB423
KEGG pathway mti00071
Organism: Mycobacterium tuberculosis RGTB423 (Prokaryotes > Bacteria > Actinomycetota > Mycobacterium)
The steps and any description are KEGG's general ones. This genome's genes are matched to them by orthology.
Only part of this genome's gene assignments is listed here.
Class: Metabolism > Lipid metabolism

beta-Oxidation (module M00087, complete in this genome)
(1) Palmitoyl-CoA => trans-Hexadec-2-enoyl-CoA. Palmitoyl-CoA + FAD <=> trans-Hexadec-2-enoyl-CoA + FADH2 (R01279, EC 1.3.8.7). Catalysed by acyl-CoA dehydrogenase: MRGA423_00855, MRGA423_01480, MRGA423_06095.
(2) trans-Hexadec-2-enoyl-CoA <=> (S)-3-Hydroxyhexadecanoyl-CoA. (S)-3-Hydroxyhexadecanoyl-CoA <=> trans-Hexadec-2-enoyl-CoA + H2O (R04738, EC 4.2.1.17). Catalysed by enoyl-CoA hydratase: MRGA423_09230, MRGA423_15515; 3-hydroxyacyl-CoA dehydrogenase / enoyl-CoA hydratase / 3-hydroxybutyryl-CoA epimerase: MRGA423_05390.
(3) (S)-3-Hydroxyhexadecanoyl-CoA <=> 3-Oxopalmitoyl-CoA. (S)-3-Hydroxyhexadecanoyl-CoA + NAD+ <=> 3-Oxopalmitoyl-CoA + NADH + H+ (R04737, EC 1.1.1.35). Catalysed by 3-hydroxyacyl-CoA dehydrogenase / enoyl-CoA hydratase / 3-hydroxybutyryl-CoA epimerase: MRGA423_05390.
(4) 3-Oxopalmitoyl-CoA <=> Tetradecanoyl-CoA + Acetyl-CoA. Tetradecanoyl-CoA + Acetyl-CoA <=> CoA + 3-Oxopalmitoyl-CoA (R03991, EC 2.3.1.16). Catalysed by acetyl-CoA acyltransferase: MRGA423_22415, MRGA423_22475, MRGA423_17300.
(5) Tetradecanoyl-CoA => trans-Tetradec-2-enoyl-CoA. Tetradecanoyl-CoA + FAD <=> trans-Tetradec-2-enoyl-CoA + FADH2 (R03990, EC 1.3.8.7). Catalysed by acyl-CoA dehydrogenase: MRGA423_00855, MRGA423_01480, MRGA423_06095.
(6) trans-Tetradec-2-enoyl-CoA <=> (S)-3-Hydroxytetradecanoyl-CoA. (S)-3-Hydroxytetradecanoyl-CoA <=> trans-Tetradec-2-enoyl-CoA + H2O (R04740, EC 4.2.1.17). Catalysed by enoyl-CoA hydratase: MRGA423_09230, MRGA423_15515; 3-hydroxyacyl-CoA dehydrogenase / enoyl-CoA hydratase / 3-hydroxybutyryl-CoA epimerase: MRGA423_05390.
(7) (S)-3-Hydroxytetradecanoyl-CoA <=> 3-Oxotetradecanoyl-CoA. (S)-3-Hydroxytetradecanoyl-CoA + NAD+ <=> 3-Oxotetradecanoyl-CoA + NADH (R04739, EC 1.1.1.35). Catalysed by 3-hydroxyacyl-CoA dehydrogenase / enoyl-CoA hydratase / 3-hydroxybutyryl-CoA epimerase: MRGA423_05390.
(8) 3-Oxotetradecanoyl-CoA <=> Lauroyl-CoA + Acetyl-CoA. Lauroyl-CoA + Acetyl-CoA <=> CoA + 3-Oxotetradecanoyl-CoA (R03858, EC 2.3.1.16). Catalysed by acetyl-CoA acyltransferase: MRGA423_22415, MRGA423_22475, MRGA423_17300.
(9) Lauroyl-CoA => 2-trans-Dodecenoyl-CoA. Lauroyl-CoA + FAD <=> 2-trans-Dodecenoyl-CoA + FADH2 (R03857, EC 1.3.8.7). Catalysed by acyl-CoA dehydrogenase: MRGA423_00855, MRGA423_01480, MRGA423_06095.
(10) 2-trans-Dodecenoyl-CoA <=> (S)-3-Hydroxydodecanoyl-CoA. (S)-3-Hydroxydodecanoyl-CoA <=> 2-trans-Dodecenoyl-CoA + H2O (R04170, EC 4.2.1.17). Catalysed by enoyl-CoA hydratase: MRGA423_09230, MRGA423_15515; 3-hydroxyacyl-CoA dehydrogenase / enoyl-CoA hydratase / 3-hydroxybutyryl-CoA epimerase: MRGA423_05390.
(11) (S)-3-Hydroxydodecanoyl-CoA <=> 3-Oxododecanoyl-CoA. (S)-3-Hydroxydodecanoyl-CoA + NAD+ <=> 3-Oxododecanoyl-CoA + NADH + H+ (R04741, EC 1.1.1.35). Catalysed by 3-hydroxyacyl-CoA dehydrogenase / enoyl-CoA hydratase / 3-hydroxybutyryl-CoA epimerase: MRGA423_05390.
(12) 3-Oxododecanoyl-CoA <=> Decanoyl-CoA + Acetyl-CoA. Decanoyl-CoA + Acetyl-CoA <=> CoA + 3-Oxododecanoyl-CoA (R04742, EC 2.3.1.16). Catalysed by acetyl-CoA acyltransferase: MRGA423_22415, MRGA423_22475, MRGA423_17300.
(13) Decanoyl-CoA => trans-Dec-2-enoyl-CoA. Decanoyl-CoA + FAD <=> trans-Dec-2-enoyl-CoA + FADH2 (R04754, EC 1.3.8.7). Catalysed by acyl-CoA dehydrogenase: MRGA423_00855, MRGA423_01480, MRGA423_06095.
(14) trans-Dec-2-enoyl-CoA <=> (S)-Hydroxydecanoyl-CoA. (S)-Hydroxydecanoyl-CoA <=> trans-Dec-2-enoyl-CoA + H2O (R04744, EC 4.2.1.17). Catalysed by enoyl-CoA hydratase: MRGA423_09230, MRGA423_15515; 3-hydroxyacyl-CoA dehydrogenase / enoyl-CoA hydratase / 3-hydroxybutyryl-CoA epimerase: MRGA423_05390.
(15) (S)-Hydroxydecanoyl-CoA <=> 3-Oxodecanoyl-CoA. Reaction R04743.
(16) 3-Oxodecanoyl-CoA <=> Octanoyl-CoA + Acetyl-CoA. Octanoyl-CoA + Acetyl-CoA <=> CoA + 3-Oxodecanoyl-CoA (R03778, EC 2.3.1.16). Catalysed by acetyl-CoA acyltransferase: MRGA423_22415, MRGA423_22475, MRGA423_17300.
(17) Octanoyl-CoA => trans-Oct-2-enoyl-CoA. Octanoyl-CoA + FAD <=> trans-Oct-2-enoyl-CoA + FADH2 (R03777, EC 1.3.8.7). Catalysed by acyl-CoA dehydrogenase: MRGA423_00855, MRGA423_01480, MRGA423_06095.
(18) trans-Oct-2-enoyl-CoA <=> (S)-3-Hydroxyoctanoyl-CoA. (S)-3-Hydroxyoctanoyl-CoA <=> trans-Oct-2-enoyl-CoA + H2O (R04746, EC 4.2.1.17). Catalysed by enoyl-CoA hydratase: MRGA423_09230, MRGA423_15515; 3-hydroxyacyl-CoA dehydrogenase / enoyl-CoA hydratase / 3-hydroxybutyryl-CoA epimerase: MRGA423_05390.
(19) (S)-3-Hydroxyoctanoyl-CoA <=> 3-Oxooctanoyl-CoA. (S)-3-Hydroxyoctanoyl-CoA + NAD+ <=> 3-Oxooctanoyl-CoA + NADH + H+ (R04745, EC 1.1.1.35). Catalysed by 3-hydroxyacyl-CoA dehydrogenase / enoyl-CoA hydratase / 3-hydroxybutyryl-CoA epimerase: MRGA423_05390.
(20) 3-Oxooctanoyl-CoA <=> Hexanoyl-CoA + Acetyl-CoA. Hexanoyl-CoA + Acetyl-CoA <=> CoA + 3-Oxooctanoyl-CoA (R04747, EC 2.3.1.16). Catalysed by acetyl-CoA acyltransferase: MRGA423_22415, MRGA423_22475, MRGA423_17300.
(21) Hexanoyl-CoA => trans-Hex-2-enoyl-CoA. Hexanoyl-CoA + FAD <=> trans-Hex-2-enoyl-CoA + FADH2 (R04751, EC 1.3.8.7). Catalysed by acyl-CoA dehydrogenase: MRGA423_00855, MRGA423_01480, MRGA423_06095.
(22) trans-Hex-2-enoyl-CoA <=> (S)-Hydroxyhexanoyl-CoA. (S)-Hydroxyhexanoyl-CoA <=> trans-Hex-2-enoyl-CoA + H2O (R04749, EC 4.2.1.17). Catalysed by enoyl-CoA hydratase: MRGA423_09230, MRGA423_15515; 3-hydroxyacyl-CoA dehydrogenase / enoyl-CoA hydratase / 3-hydroxybutyryl-CoA epimerase: MRGA423_05390.
(23) (S)-Hydroxyhexanoyl-CoA <=> 3-Oxohexanoyl-CoA. (S)-Hydroxyhexanoyl-CoA + NAD+ <=> 3-Oxohexanoyl-CoA + NADH + H+ (R04748, EC 1.1.1.35). Catalysed by 3-hydroxyacyl-CoA dehydrogenase / enoyl-CoA hydratase / 3-hydroxybutyryl-CoA epimerase: MRGA423_05390.
(24) 3-Oxohexanoyl-CoA <=> Butanoyl-CoA + Acetyl-CoA. Acetyl-CoA + Butanoyl-CoA <=> CoA + 3-Oxohexanoyl-CoA (R01177, EC 2.3.1.16, 2.3.1.9). Catalysed by acetyl-CoA C-acetyltransferase: MRGA423_01565, MRGA423_05385, MRGA423_06710, MRGA423_08290, MRGA423_22235, MRGA423_22415, MRGA423_22475; acetyl-CoA acyltransferase: MRGA423_22415, MRGA423_22475, MRGA423_17300.
(25) Butanoyl-CoA => Crotonoyl-CoA. Butanoyl-CoA + FAD <=> FADH2 + Crotonoyl-CoA (R01175, EC 1.3.8.7). Catalysed by acyl-CoA dehydrogenase: MRGA423_00855, MRGA423_01480, MRGA423_06095.
(26) Crotonoyl-CoA <=> (S)-3-Hydroxybutanoyl-CoA. (S)-3-Hydroxybutanoyl-CoA <=> Crotonoyl-CoA + H2O (R03026, EC 4.2.1.17). Catalysed by enoyl-CoA hydratase: MRGA423_09230, MRGA423_15515; 3-hydroxyacyl-CoA dehydrogenase / enoyl-CoA hydratase / 3-hydroxybutyryl-CoA epimerase: MRGA423_05390.
(27) (S)-3-Hydroxybutanoyl-CoA <=> Acetoacetyl-CoA. (S)-3-Hydroxybutanoyl-CoA + NAD+ <=> Acetoacetyl-CoA + NADH + H+ (R01975, EC 1.1.1.35). Catalysed by 3-hydroxyacyl-CoA dehydrogenase / enoyl-CoA hydratase / 3-hydroxybutyryl-CoA epimerase: MRGA423_05390.
(28) Acetoacetyl-CoA <=> Acetyl-CoA. 2 Acetyl-CoA <=> CoA + Acetoacetyl-CoA (R00238, EC 2.3.1.16, 2.3.1.9). Catalysed by acetyl-CoA C-acetyltransferase: MRGA423_01565, MRGA423_05385, MRGA423_06710, MRGA423_08290, MRGA423_22235, MRGA423_22415, MRGA423_22475; acetyl-CoA acyltransferase: MRGA423_22415, MRGA423_22475, MRGA423_17300.

Further reactions
  (S)-3-Hydroxybutanoyl-CoA <=> (R)-3-Hydroxybutanoyl-CoA (R03276, EC 5.1.2.3). Catalysed by 3-hydroxyacyl-CoA dehydrogenase / enoyl-CoA hydratase / 3-hydroxybutyryl-CoA epimerase: MRGA423_05390.
  Glutaryl-CoA => Crotonoyl-CoA. Glutaryl-CoA + FAD <=> FADH2 + Crotonoyl-CoA + CO2 (R02487, EC 1.3.8.6). Catalysed by glutaryl-CoA dehydrogenase: MRGA423_02515.
  Primary alcohol <=> Aldehyde. Primary alcohol + NAD+ <=> Aldehyde + NADH + H+ (R00623, EC 1.1.1.1). Catalysed by alcohol dehydrogenase: MRGA423_09590; alcohol dehydrogenase, propanol-preferring: MRGA423_11625.
  Aldehyde <=> Fatty acid. Aldehyde + NAD+ + H2O <=> Fatty acid + NADH + H+ (R00631, EC 1.2.1.3). Catalysed by aldehyde dehydrogenase (NAD+): MRGA423_00945, MRGA423_04795.
  Oxidized rubredoxin => Reduced rubredoxin. 2 Reduced rubredoxin + NAD+ + H+ <=> 2 Oxidized rubredoxin + NADH (R02000, EC 1.18.1.3). Catalysed by 3-phenylpropionate/trans-cinnamate dioxygenase ferredoxin reductase component: MRGA423_11670.

Modules complete in this genome
  beta-Oxidation (M00087)
